Pentose phosphate pathway;Carbon fixation in an organism or community that the file does not name
Subsystem of PP2016-00593DR3_Data3Model_Photoautotrophy (Apolinario8/UC_projeto), a genome-scale metabolic model of an organism or community that the file does not name. It holds 4 reactions and 3 genes.
The model file names no subsystems; reactions are grouped by the subsystem or pathway that their identifiers have in BiGG, VMH, KEGG or MetaCyc, so a group may be only a fragment of its pathway.

1. ribose-5-phosphate isomerase, EC 5.3.1.6
   alpha-D-Ribose 5-phosphate <-> D-Ribulose 5-phosphate  (chloroplast)
   Genes: maker_Scaffold_1213-augustus-gene-0.26

2. D-Ribulose-5-Phosphate 3-Epimerase, EC 5.1.3.1
   D-Ribulose 5-phosphate <-> D-Xylulose 5-phosphate  (chloroplast)
   Genes: maker_Scaffold_169-augustus-gene-0.64

3. transketolase 1, EC 2.2.1.1
   alpha-D-Ribose 5-phosphate + D-Xylulose 5-phosphate <-> D-glyceraldehyde 3-phosphate + Sedoheptulose 7-phosphate  (chloroplast)
   Genes: maker_Scaffold_1137-augustus-gene-0.114

4. transketolase 2, EC 2.2.1.1
   D-Erythrose 4-phosphate + D-Xylulose 5-phosphate <-> beta-D-Fructose 6-phosphate + D-glyceraldehyde 3-phosphate  (chloroplast)
   Genes: maker_Scaffold_1137-augustus-gene-0.114